One subsystem of 1261060.4 (emmamglass/Gardnerella_Pangenome), a genome-scale metabolic model of Gardnerella vaginalis JCP7672: 16 reactions and 16 genes.
The model file names no subsystems; reactions are grouped by the subsystem or pathway that their identifiers have in BiGG, VMH, KEGG or MetaCyc, so a group may be only a fragment of its pathway.
Identifiers like gvh:HMPREF9231_0845 are KEGG genes, often of other species, which seem to stand in for this genome's matching genes.

1. 3-Mercaptolactate:NAD+ oxidoreductase, EC 1.1.1.27
   3-Mercaptolactate + NAD ⇌ NADH + H+ + Mercaptopyruvate  (cytosol)
   Genes: gvh:HMPREF9231_0845 or gvg:HMPREF0421_20527

2. CGT, EC 2.6.1.1, 2.6.1.3
   Mercaptopyruvate + L-Glutamate ⇌ 2-Oxoglutarate + L-Cysteine  (cytosol)
   Genes: gvh:HMPREF9231_1230

3. L-Cysteate:2-oxoglutarate aminotransferase, EC 2.6.1.1
   L-Cysteate + 2-Oxoglutarate ⇌ 3-Sulfopyruvate + L-Glutamate  (cytosol)
   Genes: gvh:HMPREF9231_1230

4. 3-Sulfino-L-Alanine:2-Oxoglutarate Aminotransferase, EC 2.6.1.1
   3-Sulfinoalanine + 2-Oxoglutarate ⇌ 3-Sulfinopyruvate + L-Glutamate  (cytosol)
   Genes: gvh:HMPREF9231_1230

5. 5'-methylthioadenosine nucleosidase, EC 3.2.2.16, 3.2.2.9
   H2O + 5-Methylthioadenosine ⇌ 5-Methylthio-D-ribose + Adenine  (cytosol)
   Genes: gvg:HMPREF0421_20379 or gvh:HMPREF9231_1204

6. S-Adenosyl-L-homocysteine homocysteinylribohydrolase, EC 3.2.2.9
   H2O + S-Adenosyl-homocysteine ⇌ S-Ribosylhomocysteine + Adenine  (cytosol)
   Genes: gvg:HMPREF0421_20379 or gvh:HMPREF9231_1204

7. S-(5-deoxy-D-ribos-5-yl)-L-homocysteine homocysteine-lyase[(4S)-4,5-dihydroxypentan-2,3-dione-forming], EC 4.4.1.21
   S-Ribosylhomocysteine → N-(3-Oxododecanoyl)homoserine lactone + Homocysteine  (cytosol)
   Genes: gvg:HMPREF0421_20913

8. 5-Methyltetrahydrofolate:L-homocysteine S-methyltransferase, EC 2.1.1.13
   Homocysteine + 5-Methyltetrahydrofolate ⇌ L-Methionine + Tetrahydrofolate  (cytosol)
   Genes: daa:AKL17_2636

9. Methionine Adenosyltransferase, EC 2.5.1.6
   H2O + ATP + L-Methionine → Phosphate + PPi + S-Adenosyl-L-methionine + H+  (cytosol)
   Genes: gvh:HMPREF9231_0802

10. DNA (cytosine-5-)-methyltransferase, EC 2.1.1.37
   DNA cytosine + S-Adenosyl-L-methionine ⇌ DNA 5-methylcytosine + S-Adenosyl-homocysteine + H+  (cytosol)
   Genes: ank:AnaeK_3948

11. ADENOSYLHOMOCYSTEINASE-RXN, EC 3.3.1.1
   H2O + S-Adenosyl-homocysteine ⇌ Homocysteine + Adenosine  (cytosol)
   Genes: gvh:HMPREF9231_1173

12. 5-Methyltetrahydropteroyltriglutamate---Homocysteine S-Methyltransferase, EC 2.1.1.14
   Homocysteine + 5-Methyltetrahydropteroyltri-L-glutamate → L-Methionine + Tetrahydropteroyltri-L-glutamate  (cytosol)
   Genes: gvh:HMPREF9231_0819

13. Serine Acetyltransferase, EC 2.3.1.30
   Acetyl-CoA + L-Serine ⇌ CoA + O-Acetyl-L-serine  (cytosol)
   Genes: mpl:Mpal_1220 or gvh:HMPREF9231_0552

14. Cysteine Synthase, EC 2.5.1.47, 2.5.1.65
   H2S + O-Acetyl-L-serine → Acetate + L-Cysteine  (cytosol)
   Genes: pfla:Pflav_073950 or gvh:HMPREF9231_0553

15. L-Serine hydro-lyase (deaminating), EC 4.3.1.17
   L-Serine ⇌ Dehydroalanine + H2O  (cytosol)
   Genes: gvg:HMPREF0421_20456

16. L-Cystathionine L-Homocysteine-Lyase (Deaminating; Pyruvate-Forming), EC 4.4.1.8
   (2R)-2-azaniumyl-4-{[(2R)-2-azaniumyl-2-carboxylatoethyl]sulfanyl}butanoate + H2O → NH3 + Pyruvate + Homocysteine  (cytosol)

Genes: pfla:Pflav_073950, gvh:HMPREF9231_0553, daa:AKL17_2636, gvh:HMPREF9231_1230, gvh:HMPREF9231_0845, gvg:HMPREF0421_20527, gvg:HMPREF0421_20379, gvh:HMPREF9231_1204, mpl:Mpal_1220, gvh:HMPREF9231_0552, gvg:HMPREF0421_20913, ank:AnaeK_3948, gvh:HMPREF9231_0819, gvg:HMPREF0421_20456, gvh:HMPREF9231_0802, gvh:HMPREF9231_1173

Subsystem: Cysteine and methionine metabolism